The Consensus Genome-Scale Metabolic Model of Yeast (hongzhonglu/digital_cell_course): Transport [erm, n]
Organism: Saccharomyces cerevisiae S288C
8 reactions.

reaction | equation | compartment | EC | gene rule | PMID
r_3929: 1-phosphatidyl-1D-myo-inositol (1-16:0, 2-16:1) transport, ER membrane-nucleus | 1-phosphatidyl-1D-myo-inositol (1-16:0, 2-16:1) [endoplasmic reticulum membrane] <=> 1-phosphatidyl-1D-myo-inositol (1-16:0, 2-16:1) [nucleus] | several | - | - | -
r_3930: 1-phosphatidyl-1D-myo-inositol (1-16:1, 2-16:1) transport, ER membrane-nucleus | 1-phosphatidyl-1D-myo-inositol (1-16:1, 2-16:1) [endoplasmic reticulum membrane] <=> 1-phosphatidyl-1D-myo-inositol (1-16:1, 2-16:1) [nucleus] | several | - | - | -
r_3931: 1-phosphatidyl-1D-myo-inositol (1-18:0, 2-16:1) transport, ER membrane-nucleus | 1-phosphatidyl-1D-myo-inositol (1-18:0, 2-16:1) [endoplasmic reticulum membrane] <=> 1-phosphatidyl-1D-myo-inositol (1-18:0, 2-16:1) [nucleus] | several | - | - | -
r_3932: 1-phosphatidyl-1D-myo-inositol (1-18:1, 2-16:1) transport, ER membrane-nucleus | 1-phosphatidyl-1D-myo-inositol (1-18:1, 2-16:1) [endoplasmic reticulum membrane] <=> 1-phosphatidyl-1D-myo-inositol (1-18:1, 2-16:1) [nucleus] | several | - | - | -
r_3933: 1-phosphatidyl-1D-myo-inositol (1-16:0, 2-18:1) transport, ER membrane-nucleus | 1-phosphatidyl-1D-myo-inositol (1-16:0, 2-18:1) [endoplasmic reticulum membrane] <=> 1-phosphatidyl-1D-myo-inositol (1-16:0, 2-18:1) [nucleus] | several | - | - | -
r_3934: 1-phosphatidyl-1D-myo-inositol (1-16:1, 2-18:1) transport, ER membrane-nucleus | 1-phosphatidyl-1D-myo-inositol (1-16:1, 2-18:1) [endoplasmic reticulum membrane] <=> 1-phosphatidyl-1D-myo-inositol (1-16:1, 2-18:1) [nucleus] | several | - | - | -
r_3935: 1-phosphatidyl-1D-myo-inositol (1-18:0, 2-18:1) transport, ER membrane-nucleus | 1-phosphatidyl-1D-myo-inositol (1-18:0, 2-18:1) [endoplasmic reticulum membrane] <=> 1-phosphatidyl-1D-myo-inositol (1-18:0, 2-18:1) [nucleus] | several | - | - | -
r_3936: 1-phosphatidyl-1D-myo-inositol (1-18:1, 2-18:1) transport, ER membrane-nucleus | 1-phosphatidyl-1D-myo-inositol (1-18:1, 2-18:1) [endoplasmic reticulum membrane] <=> 1-phosphatidyl-1D-myo-inositol (1-18:1, 2-18:1) [nucleus] | several | - | - | -